output (mishakula-group/BioEMMA_article): 2-deoxy-D-ribose degradation II
Organism: an organism or community that the file does not name
3 reactions and 7 genes.

1. Acetyl-CoA:acetyl-CoA C-acetyltransferase, EC 2.3.1.16, 2.3.1.9
   2 Acetyl-CoA <=> CoA + Acetoacetyl-CoA  (cytosol)
   Genes: GJPNBCKF_00898 or GJPNBCKF_00947 or GJPNBCKF_01068 or GJPNBCKF_03123 or GJPNBCKF_03967

2. butanoyl-CoA:acetyl-CoA C-butanoyltransferase, EC 2.3.1.16, 2.3.1.9
   Acetyl-CoA + Butyryl-CoA <=> CoA + 3-Oxohexanoyl-CoA  (cytosol)
   Genes: GJPNBCKF_00898 or GJPNBCKF_00947 or GJPNBCKF_01068 or GJPNBCKF_03123 or GJPNBCKF_03967

3. ATP:(R)-glycerate 2-phosphotransferase, EC 2.7.1.165
   ATP + Glycerate => H+ + ADP + 2-Phospho-D-glycerate  (cytosol)
   Genes: GJPNBCKF_01931 or GJPNBCKF_03828

Genes: GJPNBCKF_00898, GJPNBCKF_00947, GJPNBCKF_01068, GJPNBCKF_03123, GJPNBCKF_03967, GJPNBCKF_01931, GJPNBCKF_03828